# Nicotinate and nicotinamide metabolism - Planctomyces sp. SH-PL14
KEGG pathway pls00760
Organism: Planctomyces sp. SH-PL14 (Prokaryotes > Bacteria > Planctomycetota > Planctomyces)
The steps and any description are KEGG's general ones. This genome's genes are matched to them by orthology.
Class: Metabolism > Metabolism of cofactors and vitamins

NAD biosynthesis, aspartate => quinolinate => NAD (module M00115, partly present):
(1) L-Aspartate => Iminoaspartate. L-Aspartate + Oxygen <=> Iminoaspartate + Hydrogen peroxide (R00481, EC 1.4.3.16). Catalysed by L-aspartate oxidase: nadB (VT03_03190).
(2) Iminoaspartate => Quinolinate. Quinolinate + 2 H2O + Orthophosphate <=> Iminoaspartate + Glycerone phosphate (R04292, EC 2.5.1.72). Catalysed by quinolinate synthase: nadA (VT03_07530).
(3) Quinolinate => Nicotinate D-ribonucleotide. Nicotinate D-ribonucleotide + Diphosphate + CO2 <=> Quinolinate + 5-Phospho-alpha-D-ribose 1-diphosphate (R03348, EC 2.4.2.19). Catalysed by nicotinate-nucleotide pyrophosphorylase (carboxylating): nadC (VT03_20465).
(4) Nicotinate D-ribonucleotide <=> Deamino-NAD+. Reaction R03005. No gene is listed for this step.
(5) Deamino-NAD+ => NAD+. ATP + Deamino-NAD+ + L-Glutamine + H2O <=> AMP + Diphosphate + NAD+ + L-Glutamate (R00257, EC 6.3.5.1). Catalysed by NAD+ synthase (glutamine-hydrolysing): nadE (VT03_24695).

Further reactions:
  Nicotinate D-ribonucleotide => Nicotinate D-ribonucleoside. Nicotinate D-ribonucleotide + H2O <=> Nicotinate D-ribonucleoside + Orthophosphate (R03346, EC 3.1.3.5). Catalysed by 5'-nucleotidase: yutF (VT03_24460); 5'/3'-nucleotidase: surE (VT03_00145).
  Nicotinate D-ribonucleoside <=> Nicotinate. Nicotinate D-ribonucleoside + Orthophosphate <=> Nicotinate + alpha-D-Ribose 1-phosphate + H+ (R02295, EC 2.4.2.1). Catalysed by purine-nucleoside phosphorylase: punA_1 (VT03_17290), punA_2 (VT03_18065).
  Deamino-NAD+ => Nicotinate D-ribonucleotide. Deamino-NAD+ + H2O <=> AMP + Nicotinate D-ribonucleotide (R03004, EC 3.6.1.9). Catalysed by nucleoside triphosphate diphosphatase: mazG (VT03_17430).
  NAD+ => Nicotinamide D-ribonucleotide. NAD+ + H2O <=> AMP + Nicotinamide D-ribonucleotide (R00103, EC 3.6.1.9). Catalysed by nucleoside triphosphate diphosphatase: mazG.
  NAD+ => NADP+. ATP + NAD+ <=> ADP + NADP+ (R00104, EC 2.7.1.23). Catalysed by NAD+ kinase: ppnK (VT03_13090).
  NAD+ <=> NADP+. NADPH + NAD+ <=> NADP+ + NADH (R00112, EC 1.6.1.1). Catalysed by NAD(P) transhydrogenase: sthA (VT03_10795).
  Nicotinamide D-ribonucleotide => Nicotinate D-ribonucleotide. Nicotinamide D-ribonucleotide + H2O <=> Nicotinate D-ribonucleotide + Ammonia (R02322, EC 3.5.1.42). Catalysed by nicotinamide-nucleotide amidase: pncC (VT03_05070).
  Nicotinamide D-ribonucleotide => Nicotinamide-beta-riboside. Nicotinamide D-ribonucleotide + H2O <=> Nicotinamide-beta-riboside + Orthophosphate (R02323, EC 3.1.3.5). Catalysed by 5'-nucleotidase: yutF; 5'/3'-nucleotidase: surE.
  Nicotinamide-beta-riboside <=> Nicotinamide. Nicotinamide-beta-riboside + Orthophosphate <=> Nicotinamide + alpha-D-Ribose 1-phosphate (R02294, EC 2.4.2.1). Catalysed by purine-nucleoside phosphorylase: punA_1, punA_2.
